Lysine degradation in Clostridium cellulovorans 743B
Subsystem of KBase model GCF_000145275.1, a genome-scale metabolic model of Clostridium cellulovorans 743B. It holds 4 reactions and 4 genes.
The model file names no subsystems; reactions are grouped by the subsystem or pathway that their identifiers have in BiGG, VMH, KEGG or MetaCyc, so a group may be only a fragment of its pathway.

1. L-lysine carboxy-lyase (cadaverine-forming), EC 4.1.1.18
   L-Lysine + H+ => CO2 + Cadaverine  (cytosol)
   Genes: CLOCEL_RS10650

2. 6-Amino-2-oxohexanoate cyclation
   2-Oxo-6-aminocaproate => H2O + H+ + delta1-Piperideine-2-carboxylate  (cytosol)

3. L-Lysine 2,3-aminomutase, EC 5.4.3.2
   L-Lysine <=> L-beta-Lysine  (cytosol)
   Genes: CLOCEL_RS13375

4. Butanoyl-CoA:(acceptor) 2,3-oxidoreductase, EC 1.3.1.44, 1.3.8.1
   NADH + H+ + Crotonyl-CoA => NAD + Butyryl-CoA  (cytosol)
   Genes: CLOCEL_RS14905 and CLOCEL_RS19750

Genes: CLOCEL_RS10650, CLOCEL_RS13375, CLOCEL_RS14905, CLOCEL_RS19750